Sesquiterpenoid and triterpenoid biosynthesis in Staphylococcus aureus 08BA02176
Subsystem of Path2Models BMID000000142372, a genome-scale metabolic model of Staphylococcus aureus 08BA02176. It holds 1 reaction and 1 gene.
The model assigns no subsystems; reactions are grouped by the KEGG pathway of their KEGG reaction, so a group may be only a fragment of its pathway. Arrows are two-way because the pipeline did not curate directions.

1. farnesyl-diphosphate:farnesyl-diphosphate farnesyltransferase, EC 2.5.1.-, 2.5.1.103, 2.5.1.21, 2.5.1.96
   2 Farnesyl diphosphate <=> diphosphate(3-) + presqualene diphosphate  (intracellular)
   Genes: C248_2620
   KEGG R00702